ML_bin_26_pep (JianfengLiu1/Biohydrogen_GEMs_iMeta): Nucleotide Metabolism
Organism: an organism or community that the file does not name
14 reactions and 5 genes.
The model file names no subsystems; reactions are grouped by the subsystem or pathway that their identifiers have in BiGG, VMH, KEGG or MetaCyc, so a group may be only a fragment of its pathway.

reaction | equation | compartment | EC | gene rule | PMID
ADK2: Adenylate kinase (Inorganic triphosphate) | AMP + Inorganic triphosphate <-> ADP + Diphosphate | cytosol | 2.7.4.3 | ML_bin_26_GM001333 | -
ADK2_1: Adenylate kinase (Inorganic triphosphate) | AMP + Inorganic triphosphate <-> ADP + Diphosphate | cytosol | - | ML_bin_26_GM001333 | -
CMPDAi: CMP deaminase | CMP + H2O + H+ -> Ammonium + UMP | cytosol | 3.5.4.12 | ML_bin_26_GM000985 | -
CTPS1: CTP synthase  NH3 | ATP + Ammonium + UTP -> ADP + CTP + 2 H+ + Phosphate | cytosol | 6.3.4.2 | ML_bin_26_GM000076 | -
DURIPP_1: Deoxyuridine phosphorylase | Deoxyuridine + Phosphate <-> 2-Deoxy-D-ribose 1-phosphate + Uracil | cytosol | - | ML_bin_26_GM002482 | -
NADKd: NAD kinase dTTP | DTTP + Nicotinamide adenine dinucleotide <-> DTDP + Nicotinamide adenine dinucleotide phosphate + H+ | cytosol | - | - | -
NTPP10_1: Nucleoside triphosphate pyrophosphorylase (ditp) | DITP(4-) + H2O -> DIMP C10H12N4O7P + Diphosphate + H+ | cytosol | - | ML_bin_26_GM000868 | -
NTPP11_1: Nucleoside triphosphate pyrophosphorylase (xtp) | H2O + XTP -> Diphosphate + Xanthosine 5'-phosphate + H+ | cytosol | - | ML_bin_26_GM000868 | -
NTPP1_1: Nucleoside triphosphate pyrophosphorylase (dgtp) | DGTP + H2O -> DGMP + Diphosphate + H+ | cytosol | - | ML_bin_26_GM000868 | -
NTPP2_1: Nucleoside triphosphate pyrophosphorylase (gtp) | GTP + H2O -> GMP + Diphosphate + H+ | cytosol | - | ML_bin_26_GM000868 | -
NTPP8_1: Nucleoside triphosphate pyrophosphorylase (utp) | H2O + UTP -> Diphosphate + UMP + H+ | cytosol | - | ML_bin_26_GM000868 | -
NTPP9_1: Nucleoside triphosphate pyrophosphorylase (itp) | H2O + ITP -> IMP + Diphosphate + H+ | cytosol | - | ML_bin_26_GM000868 | -
PYNP1_1: Pyrimidine-nucleoside phosphorylase (cytosine) | Cytidine + Phosphate <-> Cytosine + Alpha-D-Ribose 1-phosphate | cytosol | - | ML_bin_26_GM002482 | -
PYNP2r_1: Pyrimidine-nucleoside phosphorylase (uracil) | Phosphate + Uridine -> Alpha-D-Ribose 1-phosphate + Uracil | cytosol | - | ML_bin_26_GM002482 | -